SRR9222247.asm1 (Gibbons-Lab/2021_microbiome_course_data): genome-scale metabolic model of an organism or community that the file does not name
File SRR9222247.asm1.xml.gz in the GitHub repository Gibbons-Lab/2021_microbiome_course_data.
Description: This model was built with CarveMe version 1.5.1

The model has 2330 reactions, 1427 metabolites and 700 genes. Metabolites by compartment: cytosol 901, extracellular space 283, periplasm 243.
The model file names no subsystems; reactions are grouped by the subsystem or pathway that their identifiers have in BiGG, VMH, KEGG or MetaCyc, so a group may be only a fragment of its pathway.

Subsystems (reactions, genes):
- Exchange and demand reactions: 281, 0
- Transport: 182, 161
- Transport, Inner Membrane: 181, 119
- Nucleotide Salvage Pathway: 121, 60
- Alternate Carbon Metabolism: 112, 96
- Glycerophospholipid metabolism: 107, 21
- Cofactor and Prosthetic Group Biosynthesis: 102, 89
- Transport, Outer Membrane Porin: 82, 7
- Transport, extracellular: 54, 43
- Nucleotide Metabolism: 51, 22
- Inorganic Ion Transport and Metabolism: 49, 61
- Reactions with no subsystem: 36, 24
- Arginine and proline metabolism: 36, 24
- Amino Acid Metabolism: 35, 17
- Cell Envelope Biosynthesis: 35, 30
- Transport, Outer Membrane: 33, 0
- Glycolysis / Gluconeogenesis: 30, 44
- Purine and Pyrimidine Biosynthesis: 29, 28
- Murein Recycling: 26, 22
- Valine, leucine, and isoleucine metabolism: 22, 10
- PHAs Metabolism: 22, 1
- Oxidative Phosphorylation: 20, 23
- Cofactor and Prosthetic Group Metabolism: 20, 24
- Transport, ABC system: 19, 10
- Methionine Metabolism: 17, 14
- Carbohydrates and related molecules: 17, 10
- Threonine and Lysine Metabolism: 17, 21
- Tyrosine, Tryptophan, and Phenylalanine Metabolism: 17, 13
- Cysteine Metabolism: 15, 15
- Pyruvate metabolism: 14, 21
- Nitrogen metabolism: 14, 8
- Pentose phosphate pathway: 14, 15
- Nucleotides and nucleic acids: 13, 8
- Starch and sucrose metabolism: 13, 14
- Folate Metabolism: 13, 12
- Alternate Carbon and Nitrogen source, Dipeptide Metabolism: 13, 1
- Secondary transporters: 12, 14
- Purine metabolism: 12, 10
- ATP-driven transport: 12, 14
- Fatty Acid Metabolism: 12, 3
- Butanoate metabolism: 11, 10
- Amino acids and related molecules: 11, 7
- Glycine and Serine Metabolism: 11, 12
- Histidine metabolism: 11, 5
- Carbohydrate Metabolism: 10, 9
- Citric Acid Cycle: 10, 10
- Xenobiotic tolerance: 10, 1
- Murein Biosynthesis: 10, 8
- Fructose and mannose metabolism: 9, 8
- Vitamins and Cofactor Biosynthesis: 8, 5
- Pyrimidine metabolism: 8, 7
- Metabolite Repair: 8, 1
- Membrane Lipid Metabolism: 7, 7
- Alanine and Aspartate Metabolism: 7, 13
- Galactose metabolism: 7, 8
- Folate biosynthesis: 7, 5
- Glutamate metabolism: 7, 13
- Lipid Metabolism: 7, 5
- Glycine, serine and threonine metabolism: 6, 6
- Aromatic Compound degradation: 6, 3
- Transport of unknown mechanism: 6, 1
- Alternate Carbon and Nitrogen source, Amines and Polyamines Metabolism: 6, 2
- NAD Metabolism: 6, 4
- Polyprenyl Metabolism: 6, 3
- Valine, leucine and isoleucine degradation: 6, 2
- Iron uptake and metabolism: 6, 6
- Mannan Metabolism: 6, 0
- Methylglyoxal Metabolism: 5, 10
- Nucleotides: 5, 2
- Lysine metabolism: 5, 2
- Glyoxylate and dicarboxylate metabolism: 5, 6
- Pyrimidine catabolism: 5, 2
- Fatty acid activation: 5, 1
- Terpenoid backbone biosynthesis: 5, 4
- Other Amino Acid Metabolism: 4, 3
- Selenoamino acid metabolism: 4, 2
- Lysine biosynthesis: 4, 5
- Redox Metabolism: 4, 4
- PEP-dependent transporter: 4, 7
- Oxidoreduction of electron transfer metabolites: 4, 6
- Membrane bioenergetics: 4, 5
- Fatty acid synthesis: 4, 6
- Xylan Metabolism: 4, 1
- Anaplerotic Reactions: 4, 4
- Central Metabolism: 3, 2
- Pantothenate and CoA biosynthesis: 3, 1
- Alanine, aspartate and glutamate metabolism: 3, 2
- Energy Production and Conversion: 3, 3
- Purine metabolism (De novo): 3, 4
- Vitamin B12 and protoheme metabolism: 3, 3
- Sulfur metabolism: 3, 2
- Phenylalanine, tyrosine and tryptophan biosynthesis: 3, 2
- Cell Envelope Biosynthesis, Cellulose Metabolism: 3, 1
- Transport, solvent extrusion: 3, 1
- Alternate Carbon, Ascorbate and Aldarate Metabolism: 3, 1
- TCA cycle: 3, 3
- Thiamine metabolism: 3, 1
- Cell Wall/Membrane/Envelope Metabolism: 3, 3
- Fatty Acid Degradation: 2, 1
- Riboflavin metabolism: 2, 4
- Stickland Reaction: 2, 2
- Glycerolipid metabolism: 2, 5
- Tryptophan metabolism: 2, 4
- Ubiquinone and other terpenoid-quinone biosynthesis: 2, 2
- ROS Detoxification: 2, 2
- One carbon pool by folate: 2, 3
- Phosphate and sulfur: 2, 0
- Glucan Metabolism: 2, 1
- Glyoxylate Metabolism: 2, 2
- Glutathione metabolism: 2, 3
- Lipids: 2, 5
- Nitrite metabolism: 2, 2
- Nicotinate and nicotinamide metabolism: 2, 1
- Channel-type facilitator: 2, 6
- Biomass and maintenance functions: 2, 2
- Vitamin B6 metabolism: 2, 1
- Gluconeogenesis: 2, 0
- Phenylalanine metabolism: 2, 1
- Phosphonate and phosphate metabolism: 2, 2
- Inorganic polyphosphates metabolism: 2, 1
- Aminosugar metabolism: 2, 3
- 1 2 Propanediol Catabolism: 1, 0
- Alternate Carbon: 1, 1
- Aromatic Acid Breakdown: 1, 1
- Cofactor and Prosthetic Group Biosynthesis, Thiamine Metabolism: 1, 0
- Aminosugars metabolism: 1, 1
- Vitamins & Cofactor Biosynthesis: 1, 0
- aminophosphonate metabolism: 1, 0
- Coenzymes and prosthetic groups: 1, 1
- IMP Biosynthesis: 1, 2
- Lysine degradation: 1, 0
- Cofactor and Prosthetic Group Biosynthesis, Pantothenate and CoA Biosynthesis: 1, 1
- Pentose and glucuronate interconversions: 1, 2
- Urea cycle/amino group metabolism: 1, 1
- Alternate Carbon and Nitrogen source, Nucleotide Metabolism: 1, 0
- Other function: 1, 1
- Carbon metabolism: 1, 0
- Pyrimidine Biosynthesis: 1, 1
- Methionine Salvage: 1, 0
- Methane metabolism: 1, 4
- Cholesterol metabolism: 1, 4
- Hydrogen production: 1, 3
- Teichoic acid biosynthesis: 1, 2
- Sulfite metabolism: 1, 0
- Citrate cycle (TCA cycle): 1, 1
- Fatty acid elongation: 1, 5
- Laminarine Metabolism: 1, 1
- Photosynthesis: 1, 1
- Propanoate metabolism: 1, 0
- beta-Alanine metabolism: 1, 1
- Respiratory chain: 1, 1
- Other: 1, 0
- ORN transport: 1, 1
- Porphyrin and chlorophyll metabolism: 1, 1
- Aromatic Compounds Degradation, Phenylacetyl CoA Catabolom: 1, 0
- Aromatic Compounds Degradation, Homogentisate pathway: 1, 0
- CoA Biosynthesis: 1, 1
- Translation: 1, 2
- Raffinose Metabolism: 1, 3
- Alternate Carbon source: 1, 1
- Glycogen and sucrose metabolism: 1, 1
- FUM transport: 1, 0
- Thiamin Biosynthesis: 1, 1
- Amino sugar and nucleotide sugar metabolism: 1, 1
- Peptidoglycan Metabolism: 1, 1

Biomass reaction Biomass reaction: 0.000223 10-Formyltetrahydrofolate + 0.513689 L-Alanine + 0.000223 S-Adenosyl-L-methionine + 0.295792 L-Arginine + 0.241055 L-Asparagine + 0.241055 L-Aspartate + 54.1248 ATP + 0.005205 Calcium + 0.005205 Chloride + 0.000576 Coenzyme A + 0.0001 Co2+ + 0.133508 CTP + 0.000709 Copper + 0.09158 L-Cysteine + 0.026166 DATP + 0.027017 DCTP + 0.027017 DGTP + 0.026166 DTTP + 0.000223 Flavin adenine dinucleotide oxidized + 0.006715 Fe2+ + 0.007808 Iron (Fe3+) + 0.26316 L-Glutamine + 0.26316 L-Glutamate + 0.612638 Glycine + 0.215096 GTP + 48.6015 H2O + 0.094738 L-Histidine + 0.290529 L-Isoleucine + 0.195193 Potassium + 0.450531 L-Leucine + 0.343161 L-Lysine + 0.153686 L-Methionine + 0.008675 Magnesium + 0.000223 5,10-Methylenetetrahydrofolate + 0.000691 Manganese + 0.0001 Menaquinol 8 + 0.001831 Nicotinamide adenine dinucleotide + 0.000447 Nicotinamide adenine dinucleotide phosphate + 0.185265 L-Phenylalanine + 0.221055 L-Proline + 0.000223 Pyridoxal 5'-phosphate + 0.000223 Riboflavin C17H20N4O6 + 0.215792 L-Serine + 0.004338 Sulfate + 0.000223 5,6,7,8-Tetrahydrofolate + 0.000223 Thiamine diphosphate + 0.253687 L-Threonine + 0.056843 L-Tryptophan + 0.137896 L-Tyrosine + 0.1 Undecaprenyl-diphospho-N-acetylmuramoyl-(N-acetylglucosamine)-L-ala-D-glu-meso-2,6-diaminopimeloyl-D-ala-D-ala + 0.144104 UTP + 0.423162 L-Valine + 0.000341 Zinc => 53.95 ADP + 53.95 H+ + 53.9457 Phosphate + 0.773903 Diphosphate